A KEGG organism pathway
Organism: Helicobacter pylori HPAG1 (Prokaryotes > Bacteria > Campylobacterota > Helicobacter)
Projected from a reference pathway through KEGG orthologs, so not all of it need apply to this organism.

Reactions:
Ammonia => L-Glutamine. ATP + L-Glutamate + Ammonia <=> ADP + Orthophosphate + L-Glutamine (R00253, EC 6.3.1.2). Catalysed by glutamine synthetase: HPAG1_0486.
L-Glutamine => Carbamoyl phosphate. 2 ATP + L-Glutamine + HCO3- + H2O <=> 2 ADP + Orthophosphate + L-Glutamate + Carbamoyl phosphate (R00575, EC 6.3.5.5). Catalysed by carbamoyl-phosphate synthase large subunit: HPAG1_0900; carbamoyl-phosphate synthase small subunit: HPAG1_1179.
L-Arginine => L-Ornithine + Urea. L-Arginine + H2O <=> L-Ornithine + Urea (R00551, EC 3.5.3.1). Catalysed by arginase: HPAG1_1470.
L-Glutamate <=> Ammonia. L-Glutamate + NADP+ + H2O <=> 2-Oxoglutarate + Ammonia + NADPH + H+ (R00248, EC 1.4.1.4). Catalysed by glutamate dehydrogenase (NADP+): HPAG1_1012.
L-Glutamine => Ammonia. L-Glutamine + H2O <=> L-Glutamate + Ammonia (R00256, EC 6.3.5.5). Catalysed by carbamoyl-phosphate synthase large subunit: HPAG1_0900; carbamoyl-phosphate synthase small subunit: HPAG1_1179.
Urea => Ammonia + HCO3-. Urea + 2 H2O <=> HCO3- + 2 Ammonia (R13420, EC 3.5.1.5). Catalysed by urease subunit alpha: HPAG1_0073; urease subunit gamma/beta: HPAG1_0074.
2-Oxoglutarate => L-Glutamate. L-Aspartate + 2-Oxoglutarate <=> Oxaloacetate + L-Glutamate (R00355, EC 2.6.1.1). Catalysed by aspartate aminotransferase: HPAG1_0655.

Compounds on the reference map, across all species:
CO2; Ammonia; L-Glutamate; 2-Oxoglutarate; L-Aspartate; L-Arginine; L-Glutamine; L-Ornithine; Urea; Fumarate; Carbamoyl phosphate; HCO3-; L-Citrulline; N-Acetylornithine; N-Acetyl-L-glutamate; Urea-1-carboxylate; N-Acetyl-L-glutamate 5-semialdehyde; N-(L-Arginino)succinate; N-Acetyl-L-glutamate 5-phosphate; N-Acetyl-L-citrulline; LysW-L-glutamate; LysW-L-glutamyl 5-phosphate; LysW-L-glutamate 5-semialdehyde; LysW-L-ornithine

The pathway described above: Arginine biosynthesis - Helicobacter pylori HPAG1
KEGG pathway hpa00220
Class: Metabolism > Amino acid metabolism

Related pathways:
Citrate cycle (TCA cycle); Pyrimidine metabolism; Alanine, aspartate and glutamate metabolism; Arginine and proline metabolism; D-Amino acid metabolism; Nitrogen metabolism
